A KEGG organism pathway
Organism: Flavobacterium soyae (Prokaryotes > Bacteria > Bacteroidota > Flavobacterium)
Projected from a reference pathway through KEGG orthologs, so not all of it need apply to this organism.
Only part of this genome's gene assignments is listed here. (part 1 of 2)

Reaction sequence 1:
Step 1: 5-Phospho-alpha-D-ribose 1-diphosphate <=> 1-(5-Phospho-D-ribosyl)-ATP. 1-(5-Phospho-D-ribosyl)-ATP + Diphosphate <=> ATP + 5-Phospho-alpha-D-ribose 1-diphosphate (R01071, EC 2.4.2.17). Catalysed by ATP phosphoribosyltransferase: hisG (AABD74_16055).
Step 2: 1-(5-Phospho-D-ribosyl)-ATP <=> Phosphoribosyl-AMP. 1-(5-Phospho-D-ribosyl)-ATP + H2O <=> Phosphoribosyl-AMP + Diphosphate (R04035, EC 3.6.1.31). Catalysed by phosphoribosyl-AMP cyclohydrolase / phosphoribosyl-ATP pyrophosphohydrolase: hisIE (AABD74_16090).
Step 3: Phosphoribosyl-AMP <=> 5-(5-Phospho-D-ribosylaminoformimino)-1-(5-phosphoribosyl)-imidazole-4-carboxamide. Phosphoribosyl-AMP + H2O <=> 5-(5-Phospho-D-ribosylaminoformimino)-1-(5-phosphoribosyl)-imidazole-4-carboxamide (R04037, EC 3.5.4.19). Catalysed by phosphoribosyl-AMP cyclohydrolase / phosphoribosyl-ATP pyrophosphohydrolase: hisIE.
Step 4: 5-(5-Phospho-D-ribosylaminoformimino)-1-(5-phosphoribosyl)-imidazole-4-carboxamide <=> N-(5'-Phospho-D-1'-ribulosylformimino)-5-amino-1-(5''-phospho-D-ribosyl)-4-imidazolecarboxamide (R04640, EC 5.3.1.16). Catalysed by phosphoribosylformimino-5-aminoimidazole carboxamide ribotide isomerase: hisA (AABD74_16080).
Step 5: N-(5'-Phospho-D-1'-ribulosylformimino)-5-amino-1-(5''-phospho-D-ribosyl)-4-imidazolecarboxamide <=> D-erythro-1-(Imidazol-4-yl)glycerol 3-phosphate. N-(5'-Phospho-D-1'-ribulosylformimino)-5-amino-1-(5''-phospho-D-ribosyl)-4-imidazolecarboxamide + L-Glutamine <=> D-erythro-1-(Imidazol-4-yl)glycerol 3-phosphate + 1-(5'-Phosphoribosyl)-5-amino-4-imidazolecarboxamide + L-Glutamate (R04558, EC 4.3.2.10). Catalysed by imidazole glycerol-phosphate synthase subunit HisF: hisF (AABD74_16085); imidazole glycerol-phosphate synthase subunit HisH: hisH (AABD74_16075).
Step 6: D-erythro-1-(Imidazol-4-yl)glycerol 3-phosphate <=> 3-(Imidazol-4-yl)-2-oxopropyl phosphate. D-erythro-1-(Imidazol-4-yl)glycerol 3-phosphate <=> 3-(Imidazol-4-yl)-2-oxopropyl phosphate + H2O (R03457, EC 4.2.1.19). Catalysed by imidazoleglycerol-phosphate dehydratase / histidinol-phosphatase: hisB (AABD74_16070).
Step 7: 3-(Imidazol-4-yl)-2-oxopropyl phosphate <=> L-Histidinol phosphate. L-Histidinol phosphate + 2-Oxoglutarate <=> 3-(Imidazol-4-yl)-2-oxopropyl phosphate + L-Glutamate (R03243, EC 2.6.1.9). Catalysed by histidinol-phosphate aminotransferase: hisC (AABD74_16065).
Step 8: L-Histidinol phosphate <=> L-Histidinol. L-Histidinol phosphate + H2O <=> L-Histidinol + Orthophosphate (R03013, EC 3.1.3.15). Catalysed by imidazoleglycerol-phosphate dehydratase / histidinol-phosphatase: hisB.
Step 9: L-Histidinol <=> L-Histidinal. L-Histidinol + NAD+ <=> L-Histidinal + NADH + H+ (R03012, EC 1.1.1.23). Catalysed by histidinol dehydrogenase: hisD (AABD74_16060).
Step 10: L-Histidinal <=> L-Histidine. L-Histidinal + H2O + NAD+ <=> L-Histidine + NADH + H+ (R01163, EC 1.1.1.23). Catalysed by histidinol dehydrogenase: hisD.

Reaction sequence 2 (genes listed for only part of it):
Step 1: L-Glutamate <=> L-Glutamyl-tRNA(Glu). tRNA(Glu) + L-Glutamate + ATP <=> L-Glutamyl-tRNA(Glu) + Diphosphate + AMP (R05578, EC 6.1.1.17). Catalysed by glutamyl-tRNA synthetase: gltX (AABD74_04885).
Step 2: L-Glutamyl-tRNA(Glu) <=> (S)-4-Amino-5-oxopentanoate. L-Glutamyl-tRNA(Glu) + NADPH + H+ <=> (S)-4-Amino-5-oxopentanoate + tRNA(Glu) + NADP+ (R04109, EC 1.2.1.70). Catalysed by glutamyl-tRNA reductase: hemA (AABD74_04525).
Step 3: (S)-4-Amino-5-oxopentanoate <=> 5-Aminolevulinate. 5-Aminolevulinate <=> (S)-4-Amino-5-oxopentanoate (R02272, EC 5.4.3.8). Catalysed by glutamate-1-semialdehyde 2,1-aminomutase: hemL (AABD74_09825).
Step 4: 5-Aminolevulinate <=> Porphobilinogen. 2 5-Aminolevulinate <=> Porphobilinogen + 2 H2O (R00036, EC 4.2.1.24). Catalysed by porphobilinogen synthase: hemB (AABD74_04585).
Step 5: Porphobilinogen <=> Hydroxymethylbilane. 4 Porphobilinogen + H2O <=> Hydroxymethylbilane + 4 Ammonia (R00084, EC 2.5.1.61). Catalysed by hydroxymethylbilane synthase: hemC (AABD74_04530).
Step 6: Hydroxymethylbilane <=> Uroporphyrinogen III. Reaction R03165.
Step 7: Uroporphyrinogen III <=> Coproporphyrinogen III. Uroporphyrinogen III <=> Coproporphyrinogen III + 4 CO2 (R03197, EC 4.1.1.37). Catalysed by uroporphyrinogen decarboxylase: hemE (AABD74_04540).
Step 8: Coproporphyrinogen III <=> Protoporphyrinogen IX. Coproporphyrinogen III + Oxygen <=> Protoporphyrinogen IX + 2 CO2 + 2 H2O (R03220, EC 1.3.3.3). Catalysed by coproporphyrinogen III oxidase: hemF (AABD74_04560). Alternatively: Coproporphyrinogen III + 2 S-Adenosyl-L-methionine <=> Protoporphyrinogen IX + 2 CO2 + 2 L-Methionine + 2 5'-Deoxyadenosine (R06895, EC 1.3.98.3). Catalysed by oxygen-independent coproporphyrinogen III oxidase: hemN (AABD74_12930), hemN (AABD74_15340).
Step 9: Protoporphyrinogen IX => Protoporphyrin. Reaction R03222 or R09489 or R12605.
Step 10: Protoporphyrin <=> Heme. Protoporphyrin + Fe2+ <=> Heme + 2 H+ (R00310, EC 4.98.1.1). Catalysed by protoporphyrin/coproporphyrin ferrochelatase: hemH (AABD74_04515).

Reaction sequence 3 (genes listed for only part of it):
Step 1: Pyruvate <=> (S)-2-Acetolactate. (S)-2-Acetolactate + CO2 <=> 2 Pyruvate (R00226, EC 2.2.1.6). Catalysed by acetolactate synthase I/II/III large subunit: ilvB (AABD74_16130); acetolactate synthase I/III small subunit: ilvN (AABD74_16135).
Step 2: (S)-2-Acetolactate <=> 3-Hydroxy-3-methyl-2-oxobutanoic acid (R05071, EC 1.1.1.86). Catalysed by ketol-acid reductoisomerase: ilvC (AABD74_16140).
Step 3: 3-Hydroxy-3-methyl-2-oxobutanoic acid <=> (R)-2,3-Dihydroxy-3-methylbutanoate. (R)-2,3-Dihydroxy-3-methylbutanoate + NADP+ <=> 3-Hydroxy-3-methyl-2-oxobutanoic acid + NADPH + H+ (R04440, EC 1.1.1.86). Catalysed by ketol-acid reductoisomerase: ilvC.
Alternative to steps 2-3: (S)-2-Acetolactate => (R)-2,3-Dihydroxy-3-methylbutanoate. (R)-2,3-Dihydroxy-3-methylbutanoate + NADP+ <=> (S)-2-Acetolactate + NADPH + H+ (R04439, EC 1.1.1.86). Catalysed by ketol-acid reductoisomerase: ilvC.
Step 4: (R)-2,3-Dihydroxy-3-methylbutanoate <=> 3-Methyl-2-oxobutanoic acid. (R)-2,3-Dihydroxy-3-methylbutanoate <=> 3-Methyl-2-oxobutanoic acid + H2O (R04441, EC 4.2.1.9). Catalysed by dihydroxy-acid dehydratase: ilvD (AABD74_16125).
Step 5: 3-Methyl-2-oxobutanoic acid <=> L-Valine. Reaction R01214.
Step 6: New starting compound: 2-Oxobutanoate <=> (S)-2-Aceto-2-hydroxybutanoate. Pyruvate + 2-Oxobutanoate <=> (S)-2-Aceto-2-hydroxybutanoate + CO2 (R08648, EC 2.2.1.6). Catalysed by acetolactate synthase I/II/III large subunit: ilvB; acetolactate synthase I/III small subunit: ilvN.
Step 7: (S)-2-Aceto-2-hydroxybutanoate <=> (R)-3-Hydroxy-3-methyl-2-oxopentanoate (R05069, EC 1.1.1.86). Catalysed by ketol-acid reductoisomerase: ilvC.
Step 8: (R)-3-Hydroxy-3-methyl-2-oxopentanoate <=> (R)-2,3-Dihydroxy-3-methylpentanoate. (R)-2,3-Dihydroxy-3-methylpentanoate + NADP+ <=> (R)-3-Hydroxy-3-methyl-2-oxopentanoate + NADPH + H+ (R05068, EC 1.1.1.86). Catalysed by ketol-acid reductoisomerase: ilvC.
Step 9: (R)-2,3-Dihydroxy-3-methylpentanoate <=> (S)-3-Methyl-2-oxopentanoic acid. (R)-2,3-Dihydroxy-3-methylpentanoate <=> (S)-3-Methyl-2-oxopentanoic acid + H2O (R05070, EC 4.2.1.9). Catalysed by dihydroxy-acid dehydratase: ilvD.
Step 10: (S)-3-Methyl-2-oxopentanoic acid <=> L-Isoleucine. Reaction R02199.

Reaction sequence 4:
Step 1: Chorismate <=> Anthranilate. Chorismate + Ammonia <=> Anthranilate + Pyruvate + H2O (R00985, EC 4.1.3.27). Catalysed by anthranilate synthase component I: AABD74_21305; anthranilate synthase component II: AABD74_21315. Alternatively: Chorismate + L-Glutamine <=> Anthranilate + Pyruvate + L-Glutamate (R00986, EC 4.1.3.27). Catalysed by anthranilate synthase component I: AABD74_21305; anthranilate synthase component II: AABD74_21315.
Step 2: Anthranilate <=> N-(5-Phospho-D-ribosyl)anthranilate. N-(5-Phospho-D-ribosyl)anthranilate + Diphosphate <=> Anthranilate + 5-Phospho-alpha-D-ribose 1-diphosphate (R01073, EC 2.4.2.18). Catalysed by anthranilate phosphoribosyltransferase: trpD (AABD74_21320).
Step 3: N-(5-Phospho-D-ribosyl)anthranilate <=> 1-(2-Carboxyphenylamino)-1-deoxy-D-ribulose 5-phosphate (R03509, EC 5.3.1.24). Catalysed by phosphoribosylanthranilate isomerase: AABD74_21330.
Step 4: 1-(2-Carboxyphenylamino)-1-deoxy-D-ribulose 5-phosphate <=> Indoleglycerol phosphate. 1-(2-Carboxyphenylamino)-1-deoxy-D-ribulose 5-phosphate <=> Indoleglycerol phosphate + CO2 + H2O (R03508, EC 4.1.1.48). Catalysed by indole-3-glycerol phosphate synthase: trpC (AABD74_21325).
Step 5: Indoleglycerol phosphate <=> L-Tryptophan. L-Serine + Indoleglycerol phosphate <=> L-Tryptophan + D-Glyceraldehyde 3-phosphate + H2O (R02722, EC 4.2.1.20). Catalysed by tryptophan synthase alpha chain: trpA (AABD74_21350); tryptophan synthase beta chain: trpB (AABD74_21335).

Reaction sequence 5 (genes listed for only part of it):
Step 1: L-Aspartate <=> 4-Phospho-L-aspartate. Reaction R00480.
Step 2: 4-Phospho-L-aspartate <=> L-Aspartate 4-semialdehyde. Reaction R02291.
Step 3: L-Aspartate 4-semialdehyde <=> (2S,4S)-4-Hydroxy-2,3,4,5-tetrahydrodipicolinate. L-Aspartate 4-semialdehyde + Pyruvate <=> (2S,4S)-4-Hydroxy-2,3,4,5-tetrahydrodipicolinate + H2O (R10147, EC 4.3.3.7). Catalysed by 4-hydroxy-tetrahydrodipicolinate synthase: dapA (AABD74_13685).
Step 4: (2S,4S)-4-Hydroxy-2,3,4,5-tetrahydrodipicolinate <=> 2,3,4,5-Tetrahydrodipicolinate. Reaction R04198 or R04199.
Step 5: 2,3,4,5-Tetrahydrodipicolinate <=> LL-2,6-Diaminoheptanedioate. LL-2,6-Diaminoheptanedioate + 2-Oxoglutarate <=> 2,3,4,5-Tetrahydrodipicolinate + L-Glutamate + H2O (R07613, EC 2.6.1.83). Catalysed by LL-diaminopimelate aminotransferase: AABD74_02605.
Step 6: LL-2,6-Diaminoheptanedioate <=> meso-2,6-Diaminoheptanedioate (R02735, EC 5.1.1.7). Catalysed by diaminopimelate epimerase: dapF (AABD74_00080).
Step 7: meso-2,6-Diaminoheptanedioate <=> L-Lysine. meso-2,6-Diaminoheptanedioate <=> L-Lysine + CO2 (R00451, EC 4.1.1.20). Catalysed by diaminopimelate decarboxylase: lysA (AABD74_11155).

Reaction sequence 6:
Step 1: 3-Methyl-2-oxobutanoic acid + Acetyl-CoA <=> alpha-Isopropylmalate. alpha-Isopropylmalate + CoA <=> Acetyl-CoA + 3-Methyl-2-oxobutanoic acid + H2O (R01213, EC 2.3.3.13). Catalysed by 2-isopropylmalate synthase: AABD74_16115.
Step 2: alpha-Isopropylmalate <=> (2R,3S)-3-Isopropylmalate. alpha-Isopropylmalate <=> 2-Isopropylmaleate + H2O (R03968, EC 4.2.1.33). Catalysed by 3-isopropylmalate/(R)-2-methylmalate dehydratase large subunit: leuC (AABD74_06360); 3-isopropylmalate/(R)-2-methylmalate dehydratase small subunit: leuD (AABD74_06355). Then: (2R,3S)-3-Isopropylmalate <=> 2-Isopropylmaleate + H2O (R04001, EC 4.2.1.33). Catalysed by 3-isopropylmalate/(R)-2-methylmalate dehydratase large subunit: leuC; 3-isopropylmalate/(R)-2-methylmalate dehydratase small subunit: leuD.
Step 3: (2R,3S)-3-Isopropylmalate => 4-Methyl-2-oxopentanoate. (2R,3S)-3-Isopropylmalate + NAD+ <=> (2S)-2-Isopropyl-3-oxosuccinate + NADH + H+ (R04426, EC 1.1.1.85). Catalysed by 3-isopropylmalate dehydrogenase: leuB (AABD74_06345), leuB (AABD74_16120). Then: 4-Methyl-2-oxopentanoate + CO2 <=> (2S)-2-Isopropyl-3-oxosuccinate (R01652). Non-enzymatic.

Reaction sequence 7:
Step 1: Dimethylallyl diphosphate + Isopentenyl diphosphate <=> Geranyl diphosphate. Dimethylallyl diphosphate + Isopentenyl diphosphate <=> Diphosphate + Geranyl diphosphate (R01658, EC 2.5.1.1). Catalysed by geranylgeranyl diphosphate synthase, type II: AABD74_09215.
Step 2: Geranyl diphosphate + Isopentenyl diphosphate <=> trans,trans-Farnesyl diphosphate. Geranyl diphosphate + Isopentenyl diphosphate <=> Diphosphate + trans,trans-Farnesyl diphosphate (R02003, EC 2.5.1.10). Catalysed by geranylgeranyl diphosphate synthase, type II: AABD74_09215.
Step 3: trans,trans-Farnesyl diphosphate + Isopentenyl diphosphate <=> Geranylgeranyl diphosphate. trans,trans-Farnesyl diphosphate + Isopentenyl diphosphate <=> Diphosphate + Geranylgeranyl diphosphate (R02061, EC 2.5.1.29). Catalysed by geranylgeranyl diphosphate synthase, type II: AABD74_09215.

Reaction sequence 8 (genes listed for only part of it):
Step 1: Acetyl-CoA + Oxaloacetate <=> Citrate. Reaction R00351.
Step 2: Citrate <=> cis-Aconitate. Reaction R01325.
Step 3: cis-Aconitate <=> Isocitrate. Reaction R01900.
Step 4: Isocitrate <=> Glyoxylate. Isocitrate <=> Succinate + Glyoxylate (R00479, EC 4.1.3.1). Catalysed by isocitrate/methylisocitrate lyase: aceA (AABD74_08530).
Step 5: Acetyl-CoA + Glyoxylate <=> (S)-Malate. (S)-Malate + CoA <=> Acetyl-CoA + H2O + Glyoxylate (R00472, EC 2.3.3.9). Catalysed by malate synthase: aceB (AABD74_08525).
Step 6: (S)-Malate <=> Oxaloacetate. (S)-Malate + NAD+ <=> Oxaloacetate + NADH + H+ (R00342, EC 1.1.1.37). Catalysed by malate dehydrogenase: mdh (AABD74_11595).

Reaction sequence 9 (genes listed for only part of it):
Step 1: L-Valine <=> 3-Methyl-2-oxobutanoic acid. Reaction R01214.
Step 2: 3-Methyl-2-oxobutanoic acid <=> 2-Dehydropantoate. 5,10-Methylenetetrahydrofolate + 3-Methyl-2-oxobutanoic acid + H2O <=> Tetrahydrofolate + 2-Dehydropantoate (R01226, EC 2.1.2.11). Catalysed by 3-methyl-2-oxobutanoate hydroxymethyltransferase: panB (AABD74_20475).
Step 3: 2-Dehydropantoate <=> (R)-Pantoate. Reaction R02472.
Step 4: New starting compound: L-Aspartate <=> beta-Alanine. L-Aspartate <=> beta-Alanine + CO2 (R00489, EC 4.1.1.11). Catalysed by aspartate 1-decarboxylase: panD (AABD74_03985).
Step 5: (R)-Pantoate + beta-Alanine <=> Pantothenate. ATP + (R)-Pantoate + beta-Alanine <=> AMP + Diphosphate + Pantothenate (R02473, EC 6.3.2.1). Catalysed by pantoate--beta-alanine ligase: panC (AABD74_03980).

Reaction sequence 10 (genes listed for only part of it):
Step 1: D-Glucose 1-phosphate <=> dTDP-glucose. Reaction R02328.
Step 2: dTDP-glucose <=> dTDP-4-oxo-6-deoxy-D-glucose. Reaction R06513.
Step 3: dTDP-4-oxo-6-deoxy-D-glucose <=> dTDP-4-dehydro-beta-L-rhamnose (R06514, EC 5.1.3.13). Catalysed by dTDP-4-dehydrorhamnose 3,5-epimerase: rfbC (AABD74_01675).
Step 4: dTDP-4-dehydro-beta-L-rhamnose <=> dTDP-L-rhamnose. dTDP-L-rhamnose + NADP+ <=> dTDP-4-dehydro-beta-L-rhamnose + NADPH + H+ (R02777, EC 1.1.1.133). Catalysed by dTDP-4-dehydrorhamnose reductase: rfbD (AABD74_01670).

Reaction sequence 11 (genes listed for only part of it):
Step 1: Lycopene <=> gamma-Carotene (R05341, EC 5.5.1.19). Catalysed by lycopene beta-cyclase: AABD74_04455.
Step 2: gamma-Carotene <=> beta-Carotene (R03824, EC 5.5.1.19). Catalysed by lycopene beta-cyclase: AABD74_04455.
Step 3: beta-Carotene <=> beta-Cryptoxanthin. Reaction R07558.
Step 4: beta-Cryptoxanthin <=> Zeaxanthin. Reaction R07559.

Reaction sequence 12 (genes listed for only part of it):
Step 1: Phosphoenolpyruvate + D-Erythrose 4-phosphate <=> 2-Dehydro-3-deoxy-D-arabino-heptonate 7-phosphate. Reaction R01826.
Step 2: 2-Dehydro-3-deoxy-D-arabino-heptonate 7-phosphate <=> 3-Dehydroquinate. 2-Dehydro-3-deoxy-D-arabino-heptonate 7-phosphate <=> 3-Dehydroquinate + Orthophosphate (R03083, EC 4.2.3.4). Catalysed by 3-dehydroquinate synthase: aroB (AABD74_16465).
Step 3: 3-Dehydroquinate <=> 3-Dehydroshikimate. 3-Dehydroquinate <=> 3-Dehydroshikimate + H2O (R03084, EC 4.2.1.10). Catalysed by 3-dehydroquinate dehydratase II: aroQ (AABD74_00710).
Step 4: 3-Dehydroshikimate <=> Shikimate. Reaction R02413.
Step 5: Shikimate <=> Shikimate 3-phosphate. ATP + Shikimate <=> ADP + Shikimate 3-phosphate (R02412, EC 2.7.1.71). Catalysed by shikimate kinase: AABD74_00270.
Step 6: Shikimate 3-phosphate <=> 5-O-(1-Carboxyvinyl)-3-phosphoshikimate. Phosphoenolpyruvate + Shikimate 3-phosphate <=> Orthophosphate + 5-O-(1-Carboxyvinyl)-3-phosphoshikimate (R03460, EC 2.5.1.19). Catalysed by 3-phosphoshikimate 1-carboxyvinyltransferase: AABD74_02560.
Step 7: 5-O-(1-Carboxyvinyl)-3-phosphoshikimate <=> Chorismate. 5-O-(1-Carboxyvinyl)-3-phosphoshikimate <=> Chorismate + Orthophosphate (R01714, EC 4.2.3.5). Catalysed by chorismate synthase: aroC (AABD74_19490).

Reaction sequence 13:
Step 1: Chorismate <=> Prephenate (R01715, EC 5.4.99.5). Catalysed by chorismate mutase: AABD74_02595.
Step 2: Prephenate <=> Phenylpyruvate. Prephenate <=> Phenylpyruvate + H2O + CO2 (R01373, EC 4.2.1.51). Catalysed by prephenate dehydratase: AABD74_02610.
Step 3: Phenylpyruvate <=> L-Phenylalanine. L-Phenylalanine + 2-Oxoglutarate <=> Phenylpyruvate + L-Glutamate (R00694, EC 2.6.1.1, 2.6.1.9). Catalysed by aspartate aminotransferase: AABD74_08560, AABD74_11645; histidinol-phosphate aminotransferase: hisC.

Reaction sequence 14 (genes listed for only part of it):
Step 1: Ammonia <=> L-Glutamine. ATP + L-Glutamate + Ammonia <=> ADP + Orthophosphate + L-Glutamine (R00253, EC 6.3.1.2). Catalysed by glutamine synthetase: AABD74_12010.
Step 2: L-Glutamine <=> Carbamoyl phosphate. 2 ATP + L-Glutamine + HCO3- + H2O <=> 2 ADP + Orthophosphate + L-Glutamate + Carbamoyl phosphate (R00575, EC 6.3.5.5). Catalysed by carbamoyl-phosphate synthase large subunit: carB (AABD74_00550); carbamoyl-phosphate synthase small subunit: carA (AABD74_01855).
Step 3: Carbamoyl phosphate <=> L-Citrulline. Reaction R01398.
Step 4: L-Citrulline <=> N-(L-Arginino)succinate. Reaction R01954.
Step 5: N-(L-Arginino)succinate <=> L-Arginine. N-(L-Arginino)succinate <=> Fumarate + L-Arginine (R01086, EC 4.3.2.1). Catalysed by argininosuccinate lyase: argH (AABD74_13895).
Step 6: L-Arginine <=> CO2 + Ammonia. Reaction R13308.

Further reactions:
3-Oxo-OPC8-CoA <=> OPC6-CoA. OPC6-CoA + Acetyl-CoA <=> CoA + 3-Oxo-OPC8-CoA (R07891, EC 2.3.1.16). Catalysed by acetyl-CoA acyltransferase: AABD74_20645.
3-Oxo-OPC6-CoA <=> OPC4-CoA. OPC4-CoA + Acetyl-CoA <=> CoA + 3-Oxo-OPC6-CoA (R07895, EC 2.3.1.16). Catalysed by acetyl-CoA acyltransferase: AABD74_20645.
3-Oxo-OPC4-CoA <=> (+)-7-Isojasmonic acid CoA. (+)-7-Isojasmonic acid CoA + Acetyl-CoA <=> CoA + 3-Oxo-OPC4-CoA (R07899, EC 2.3.1.16). Catalysed by acetyl-CoA acyltransferase: AABD74_20645.
15-cis-Phytoene <=> all-trans-Phytofluene. 15-cis-Phytoene + Acceptor <=> all-trans-Phytofluene + Reduced acceptor (R09692, EC 1.3.99.28, 1.3.99.29, 1.3.99.31). Catalysed by phytoene desaturase: crtI (AABD74_00325).
all-trans-Phytofluene <=> all-trans-zeta-Carotene. all-trans-Phytofluene + Acceptor <=> all-trans-zeta-Carotene + Reduced acceptor (R04787, EC 1.3.99.28, 1.3.99.29, 1.3.99.31). Catalysed by phytoene desaturase: crtI.
all-trans-zeta-Carotene <=> all-trans-Neurosporene. all-trans-zeta-Carotene + Reduced acceptor + Oxygen <=> all-trans-Neurosporene + 2 H2O + Acceptor (R04798, EC 1.3.99.26, 1.3.99.28, 1.3.99.31). Catalysed by phytoene desaturase: crtI.
all-trans-Neurosporene <=> Lycopene. all-trans-Neurosporene + Reduced acceptor + Oxygen <=> Lycopene + Acceptor + 2 H2O (R04800, EC 1.3.99.26, 1.3.99.31). Catalysed by phytoene desaturase: crtI.
Acetyl-CoA <=> Acetoacetyl-CoA. 2 Acetyl-CoA <=> CoA + Acetoacetyl-CoA (R00238, EC 2.3.1.16, 2.3.1.9). Catalysed by acetyl-CoA C-acetyltransferase: AABD74_14240, AABD74_19880; acetyl-CoA acyltransferase: AABD74_20645.
Isopentenyl diphosphate <=> Dimethylallyl diphosphate (R01123, EC 5.3.3.2). Catalysed by isopentenyl-diphosphate Delta-isomerase: idi (AABD74_01430).
Isochorismate <=> 2-Succinyl-5-enolpyruvyl-6-hydroxy-3-cyclohexene-1-carboxylate. Isochorismate + 2-Oxoglutarate <=> 2-Succinyl-5-enolpyruvyl-6-hydroxy-3-cyclohexene-1-carboxylate + CO2 (R08165, EC 2.2.1.9). Catalysed by 2-succinyl-5-enolpyruvyl-6-hydroxy-3-cyclohexene-1-carboxylate synthase: menD (AABD74_16620).
Glycine <=> L-Serine. 5,10-Methylenetetrahydrofolate + Glycine + H2O <=> Tetrahydrofolate + L-Serine (R00945, EC 2.1.2.1). Catalysed by glycine hydroxymethyltransferase: glyA (AABD74_13965).
Glycine <=> Ammonia. Glycine + Tetrahydrofolate + NAD+ <=> 5,10-Methylenetetrahydrofolate + Ammonia + CO2 + NADH + H+ (R01221, EC 1.4.1.27). Catalysed by glycine cleavage system P protein (glycine dehydrogenase): gcvP (AABD74_02260); dihydrolipoyl dehydrogenase: lpdA (AABD74_11035), lpdA (AABD74_20295); glycine cleavage system T protein (aminomethyltransferase): gcvT (AABD74_13010); glycine cleavage system H protein: gcvH (AABD74_08080).
GTP <=> 2,5-Diamino-6-(5-phospho-D-ribosylamino)pyrimidin-4(3H)-one. GTP + 4 H2O <=> Formate + 2,5-Diamino-6-(5-phospho-D-ribosylamino)pyrimidin-4(3H)-one + 2 Orthophosphate (R00425, EC 3.5.4.25). Catalysed by GTP cyclohydrolase II: ribA (AABD74_08865); 3,4-dihydroxy 2-butanone 4-phosphate synthase / GTP cyclohydrolase II: ribB (AABD74_10890).
D-Ribulose 5-phosphate <=> L-3,4-Dihydroxybutan-2-one 4-phosphate. D-Ribulose 5-phosphate <=> L-3,4-Dihydroxybutan-2-one 4-phosphate + Formate (R07281, EC 4.1.99.12). Catalysed by 3,4-dihydroxy 2-butanone 4-phosphate synthase / GTP cyclohydrolase II: ribB.
5-Amino-6-(1-D-ribitylamino)uracil + L-3,4-Dihydroxybutan-2-one 4-phosphate <=> 6,7-Dimethyl-8-(D-ribityl)lumazine. 5-Amino-6-(1-D-ribitylamino)uracil + L-3,4-Dihydroxybutan-2-one 4-phosphate <=> 6,7-Dimethyl-8-(D-ribityl)lumazine + 2 H2O + Orthophosphate (R04457, EC 2.5.1.78). Catalysed by 6,7-dimethyl-8-ribityllumazine synthase: ribH (AABD74_01135).
1,4-Dihydroxy-2-naphthoate + all-trans-Polyprenyl diphosphate <=> Demethylmenaquinol. all-trans-Polyprenyl diphosphate + 1,4-Dihydroxy-2-naphthoate <=> Demethylmenaquinol + Diphosphate + CO2 (R10757, EC 2.5.1.74). Catalysed by 1,4-dihydroxy-2-naphthoate polyprenyltransferase: menA (AABD74_16600).

This pathway is Biosynthesis of secondary metabolites - Flavobacterium soyae.
KEGG pathway fsf01110
Class: Pathway map
